Biosynthesis of nucleotide sugars - Brucella abortus NCTC 10505
KEGG pathway babc01250
Organism: Brucella abortus NCTC 10505 (Prokaryotes > Bacteria > Alphaproteobacteria > Brucella)
The steps and any description are KEGG's general ones. This genome's genes are matched to them by orthology.
Class: Pathway map

[UDP-MurNAc biosynthesis, Fru-6P => UDP-MurNAc (module M00995, complete in this genome)]
1) D-Fructose 6-phosphate => D-Glucosamine 6-phosphate. L-Glutamine + D-Fructose 6-phosphate <=> L-Glutamate + D-Glucosamine 6-phosphate (R00768, EC 2.6.1.16). Catalysed by glutamine---fructose-6-phosphate transaminase (isomerizing): glmS (DO78_2426), DO78_2736.
2) D-Glucosamine 6-phosphate => alpha-D-Glucosamine 1-phosphate. alpha-D-Glucosamine 1-phosphate <=> D-Glucosamine 6-phosphate (R02060, EC 5.4.2.10). Catalysed by phosphoglucosamine mutase: glmM (DO78_1560).
3) alpha-D-Glucosamine 1-phosphate => N-Acetyl-alpha-D-glucosamine 1-phosphate. Acetyl-CoA + alpha-D-Glucosamine 1-phosphate <=> CoA + N-Acetyl-alpha-D-glucosamine 1-phosphate (R05332, EC 2.3.1.157). Catalysed by bifunctional UDP-N-acetylglucosamine pyrophosphorylase / glucosamine-1-phosphate N-acetyltransferase: glmU (DO78_2427).
4) N-Acetyl-alpha-D-glucosamine 1-phosphate => UDP-N-acetyl-alpha-D-glucosamine. UTP + N-Acetyl-alpha-D-glucosamine 1-phosphate <=> Diphosphate + UDP-N-acetyl-alpha-D-glucosamine (R00416, EC 2.7.7.23). Catalysed by bifunctional UDP-N-acetylglucosamine pyrophosphorylase / glucosamine-1-phosphate N-acetyltransferase: glmU.
5) UDP-N-acetyl-alpha-D-glucosamine => UDP-N-acetyl-3-(1-carboxyvinyl)-D-glucosamine. Phosphoenolpyruvate + UDP-N-acetyl-alpha-D-glucosamine <=> UDP-N-acetyl-3-(1-carboxyvinyl)-D-glucosamine + Orthophosphate (R00660, EC 2.5.1.7). Catalysed by UDP-N-acetylglucosamine 1-carboxyvinyltransferase: murA (DO78_215).
6) UDP-N-acetyl-3-(1-carboxyvinyl)-D-glucosamine => UDP-N-acetylmuramate. UDP-N-acetylmuramate + NAD+ <=> UDP-N-acetyl-3-(1-carboxyvinyl)-D-glucosamine + NADH + H+ (R03191, EC 1.3.1.98). Catalysed by UDP-N-acetylmuramate dehydrogenase: murB (DO78_1317). Alternatively: UDP-N-acetylmuramate + NADP+ <=> UDP-N-acetyl-3-(1-carboxyvinyl)-D-glucosamine + NADPH + H+ (R03192, EC 1.3.1.98). Catalysed by UDP-N-acetylmuramate dehydrogenase: murB.

[GDP-D-Rha4N biosynthesis, Fru-6P => GDP-D-Rha4N (module M01006, complete in this genome)]
1) D-Fructose 6-phosphate <=> D-Mannose 6-phosphate. D-Mannose 6-phosphate <=> D-Fructose 6-phosphate (R00772, EC 5.3.1.8). Catalysed by mannose-1-phosphate guanylyltransferase / mannose-6-phosphate isomerase: DO78_2244; mannose-6-phosphate isomerase: DO78_474.
2) D-Mannose 6-phosphate <=> D-Mannose 1-phosphate (R01818, EC 5.4.2.8). Catalysed by phosphomannomutase: DO78_2245, DO78_472.
3) D-Mannose 1-phosphate => GDP-mannose. GTP + D-Mannose 1-phosphate <=> Diphosphate + GDP-mannose (R00885, EC 2.7.7.13). Catalysed by mannose-1-phosphate guanylyltransferase: DO78_473; mannose-1-phosphate guanylyltransferase / mannose-6-phosphate isomerase: DO78_2244.
4) GDP-mannose => GDP-4-dehydro-6-deoxy-D-mannose. GDP-mannose <=> GDP-4-dehydro-6-deoxy-D-mannose + H2O (R00888, EC 4.2.1.47). Catalysed by GDPmannose 4,6-dehydratase: gmd (DO78_459).
5) GDP-4-dehydro-6-deoxy-D-mannose => GDP-4-amino-4,6-dideoxy-alpha-D-mannose. GDP-4-amino-4,6-dideoxy-alpha-D-mannose + 2-Oxoglutarate <=> GDP-4-dehydro-6-deoxy-D-mannose + L-Glutamate (R10460, EC 2.6.1.102). Catalysed by perosamine synthetase: DO78_458.

[UDP-Glc biosynthesis, Glc => UDP-Glc (module M00549, complete in this genome)]
1) alpha-D-Glucose => alpha-D-Glucose 6-phosphate. ATP + alpha-D-Glucose <=> ADP + alpha-D-Glucose 6-phosphate (R01786, EC 2.7.1.2). Catalysed by glucokinase: glk (DO78_2868).
2) alpha-D-Glucose 6-phosphate => D-Glucose 1-phosphate. D-Glucose 1-phosphate <=> alpha-D-Glucose 6-phosphate (R00959, EC 5.4.2.2). Catalysed by phosphoglucomutase: pgm (DO78_2074).
3) D-Glucose 1-phosphate => UDP-glucose. UTP + D-Glucose 1-phosphate <=> Diphosphate + UDP-glucose (R00289, EC 2.7.7.9). Catalysed by UTP--glucose-1-phosphate uridylyltransferase: galU (DO78_3094).

[UDP-Xyl/L-Ara biosynthesis, UDP-Glc => UDP-Xyl => UDP-L-Ala (module M00997, complete in this genome)]
1) UDP-glucose => UDP-glucuronate. UDP-glucose + H2O + 2 NAD+ <=> UDP-glucuronate + 2 NADH + 2 H+ (R00286, EC 1.1.1.22). Catalysed by UDPglucose 6-dehydrogenase: DO78_2391.
2) UDP-glucuronate => UDP-D-xylose. UDP-glucuronate <=> UDP-D-xylose + CO2 (R01384, EC 4.1.1.35). Catalysed by UDP-glucuronate decarboxylase: DO78_2388.
3) UDP-D-xylose <=> UDP-L-arabinose. UDP-L-arabinose <=> UDP-D-xylose (R01473, EC 5.1.3.5). Catalysed by UDP-arabinose 4-epimerase: galE (DO78_2389).

[CMP-KDO biosynthesis, ribulose-5P => CMP-KDO (module M00063, partly present)]
1) D-Ribulose 5-phosphate => D-Arabinose 5-phosphate. D-Arabinose 5-phosphate <=> D-Ribulose 5-phosphate (R01530, EC 5.3.1.13). Catalysed by arabinose-5-phosphate isomerase: DO78_3096.
2) D-Arabinose 5-phosphate => 3-Deoxy-D-manno-octulosonate 8-phosphate. 3-Deoxy-D-manno-octulosonate 8-phosphate + Orthophosphate <=> Phosphoenolpyruvate + D-Arabinose 5-phosphate + H2O (R03254, EC 2.5.1.55). Catalysed by 2-dehydro-3-deoxyphosphooctonate aldolase (KDO 8-P synthase): kdsA (DO78_1044).
3) 3-Deoxy-D-manno-octulosonate 8-phosphate => 3-Deoxy-D-manno-octulosonate. Reaction R03350. No gene is listed for this step.
4) 3-Deoxy-D-manno-octulosonate => CMP-3-deoxy-D-manno-octulosonate. CTP + 3-Deoxy-D-manno-octulosonate <=> Diphosphate + CMP-3-deoxy-D-manno-octulosonate (R03351, EC 2.7.7.38). Catalysed by 3-deoxy-manno-octulosonate cytidylyltransferase (CMP-KDO synthetase): kdsB (DO78_2056).

[UDP-MurNAc biosynthesis, anhMurNAc => UDP-MurNAc (module M00996, partly present)]
1) 1,6-Anhydro-N-acetyl-beta-muramate => N-Acetylmuramic acid 6-phosphate. ATP + 1,6-Anhydro-N-acetyl-beta-muramate + H2O <=> ADP + N-Acetylmuramic acid 6-phosphate (R12755, EC 2.7.1.170). Catalysed by anhydro-N-acetylmuramic acid kinase: DO78_838.
2) N-Acetylmuramic acid 6-phosphate => N-Acetylmuramate. Reaction R11785. No gene is listed for this step.
3) N-Acetylmuramate => N-Acetylmuramic acid alpha-1-phosphate. N-Acetylmuramate + ATP <=> N-Acetylmuramic acid alpha-1-phosphate + ADP (R11024, EC 2.7.1.221). Catalysed by N-acetylmuramate 1-kinase: DO78_1936.
4) N-Acetylmuramic acid alpha-1-phosphate => UDP-N-acetylmuramate. N-Acetylmuramic acid alpha-1-phosphate + UTP <=> UDP-N-acetylmuramate + Diphosphate (R11025, EC 2.7.7.99). Catalysed by N-acetyl-alpha-D-muramate 1-phosphate uridylyltransferase: DO78_1937.

[Further reactions]
  UDP-2-acetamido-2-deoxy-alpha-D-ribo-hex-3-uluronate => UDP-2-acetamido-3-amino-2,3-dideoxy-alpha-D-glucuronate. UDP-2-acetamido-2-deoxy-alpha-D-ribo-hex-3-uluronate + L-Glutamate <=> UDP-2-acetamido-3-amino-2,3-dideoxy-alpha-D-glucuronate + 2-Oxoglutarate (R10141, EC 2.6.1.98). Catalysed by UDP-2-acetamido-2-deoxy-ribo-hexuluronate aminotransferase: DO78_1472.
  GDP-4-amino-4,6-dideoxy-alpha-D-mannose => GDP-N-formyl-alpha-D-perosamine. 10-Formyltetrahydrofolate + GDP-4-amino-4,6-dideoxy-alpha-D-mannose <=> Tetrahydrofolate + GDP-N-formyl-alpha-D-perosamine (R12790, EC 2.1.2.14). Catalysed by GDP-perosamine N-formyltransferase: DO78_454.
  UDP-glucose <=> UDP-alpha-D-galactose (R00291, EC 5.1.3.2). Catalysed by UDP-glucose 4-epimerase: DO78_977.
  alpha-D-Glucose 6-phosphate <=> D-Fructose 6-phosphate (R13199, EC 5.3.1.9). Catalysed by glucose-6-phosphate isomerase: DO78_243.
  N-Acetyl-D-glucosamine => N-Acetyl-alpha-D-glucosamine 1-phosphate. N-Acetyl-D-glucosamine + ATP <=> N-Acetyl-alpha-D-glucosamine 1-phosphate + ADP (R08968, EC 2.7.1.162, 2.7.1.-). Catalysed by N-acetylmuramate 1-kinase: DO78_1936.
  D-Fructose => D-Fructose 6-phosphate. ATP + D-Fructose <=> ADP + D-Fructose 6-phosphate (R00760, EC 2.7.1.4). Catalysed by fructokinase: DO78_44.

[Modules complete in this genome]
  UDP-Glc biosynthesis, Glc => UDP-Glc (M00549)
  UDP-GlcNAc biosynthesis, prokaryotes, Fru-6P => UDP-GlcNAc (M00909)
  UDP-MurNAc biosynthesis, Fru-6P => UDP-MurNAc (M00995)
  UDP-Xyl/L-Ara biosynthesis, UDP-Glc => UDP-Xyl => UDP-L-Ala (M00997)
  GDP-D-Rha4NFormyl biosynthesis, GDP-Man => GDP-D-Rha4N => GDP-D-Rha4NFormyl (M01034)
  GDP-D-Rha4N biosynthesis, Fru-6P => GDP-D-Rha4N (M01006)
  GDP-Man biosynthesis, Fru-6P => GDP-Man (M01000)
